Membrane Transport: Carbohydrates in an organism or community that the file does not name
Subsystem of Model Exported from COBRA Toolbox (Diogo-Antunes/MastersProject), a genome-scale metabolic model of an organism or community that the file does not name. It holds 24 reactions and 30 genes.

1. Allulose transport via ABC system (import), EC 7.5.2.-
   Allulose [extracellular] + Phosphoenolpyruvate [cytosol] → Allulose 6-phosphate [cytosol] + Pyruvate [cytosol]
   Genes: L_RS00665 and L_RS00660 and L_RS05035
   Evidence: PMID 32194617

2. Cellobiose transport via PEPPyr PTS, EC 2.7.1.205
   Cellobiose [extracellular] + Phosphoenolpyruvate [cytosol] → 6-Phospho-beta-D-glucosyl-(1,4)-D-glucose [cytosol] + Pyruvate [cytosol]
   Genes: L_RS02155 and L_RS02160 and L_RS04325 and L_RS00660 and L_RS00665
   Evidence: PMID 23974365, 26970054, 29147021, 25527553

3. Deoxyribose transport via ABC system, EC 7.5.2.-
   ATP [cytosol] + Deoxyribose [extracellular] + H2O-H2O [cytosol] → ADP [cytosol] + Deoxyribose [cytosol] + H+ [cytosol] + Phosphate [cytosol]
   Genes: L_RS06960 and L_RS06965 and L_RS06970
   Evidence: PMID 32194617, 30625152

4. Deoxyribose transport in via proton symporter
   Deoxyribose [extracellular] + H+ [extracellular] → Deoxyribose [cytosol] + H+ [cytosol]

5. D-fructose transport via PEP:Pyr PTS, EC 2.7.1.202
   D-Fructose [extracellular] + Phosphoenolpyruvate [cytosol] → D-Fructose-1-phosphate [cytosol] + Pyruvate [cytosol]
   Genes: (L_RS05035 and L_RS00660 and L_RS00665) or ((L_RS08905 or L_RS08900 or L_RS08910) and L_RS00660 and L_RS00665)
   Evidence: PMID 23974365, 32194617, 26970054, 25527553, 30625152

6. D-fructose transport via PEP:Pyr PTS (f6p generating), EC 2.7.1.-
   D-Fructose [extracellular] + Phosphoenolpyruvate [cytosol] → D-Fructose-6-phosphate [cytosol] + Pyruvate [cytosol]
   Genes: L_RS08910 and L_RS08905 and L_RS08900 and L_RS00665 and L_RS00660
   Evidence: PMID 32194617

7. Galactose transport via the ABC system, EC 7.5.2.-
   ATP [cytosol] + D-Galactose [extracellular] + H2O-H2O [cytosol] → ADP [cytosol] + D-Galactose [cytosol] + H+ [cytosol] + Phosphate [cytosol]
   Genes: L_RS07805 and L_RS07810 and L_RS07815
   Evidence: PMID 32194617

8. D galactose transport in via proton symport
   D-Galactose [extracellular] + H+ [extracellular] → D-Galactose [cytosol] + H+ [cytosol]
   Note: From experimental evidence

9. D-glucose transport via PEP:Pyr PTS, EC 2.7.1.199
   D-Glucose [extracellular] + Phosphoenolpyruvate [cytosol] → D-Glucose-6-phosphate [cytosol] + Pyruvate [cytosol]
   Genes: (((L_RS02230 or L_RS05940) and L_RS05935) or L_RS02230 or L_RS05940) and L_RS00660 and L_RS00665
   Evidence: PMID 23974365, 29147021, 25527553

10. D-glucose transport in via proton symport
   D-Glucose [extracellular] + H+ [extracellular] ⇌ D-Glucose [cytosol] + H+ [cytosol]
   Genes: L_RS11925
   Evidence: PMID 26970054, 29147021, 25527553

11. Lactose transport via proton symport
   H+ [extracellular] + Lactose [extracellular] ⇌ H+ [cytosol] + Lactose [cytosol]

12. L malate reversible transport via proton symport
   H+ [extracellular] + L-Malate [extracellular] → H+ [cytosol] + L-Malate [cytosol]
   Genes: L_RS04735
   Evidence: PMID 23974365, 26970054

13. Maltose transport via ABC system, EC 7.5.2.1
   ATP [cytosol] + H2O-H2O [cytosol] + Maltose [extracellular] → ADP [cytosol] + H+ [cytosol] + Maltose [cytosol] + Phosphate [cytosol]
   Genes: L_RS02200 and L_RS08790 and L_RS08785 and L_RS08780
   Evidence: PMID 23974365, 32194617, 26970054

14. Maltoheptaose transport via ABC system, EC 7.5.2.2
   ATP [cytosol] + H2O-H2O [cytosol] + Maltoheptaose [extracellular] → ADP [cytosol] + H+ [cytosol] + Maltoheptaose [cytosol] + Phosphate [cytosol]
   Genes: L_RS02200 and L_RS08790 and L_RS08785 and L_RS08780
   Evidence: PMID 32194617

15. Maltohexaose transport via ABC system, EC 7.5.2.2
   ATP [cytosol] + H2O-H2O [cytosol] + Maltohexaose [extracellular] → ADP [cytosol] + H+ [cytosol] + Maltohexaose [cytosol] + Phosphate [cytosol]
   Genes: L_RS02200 and L_RS08790 and L_RS08785 and L_RS08780
   Evidence: PMID 32194617, 30625152

16. Maltopentose transport via ABC system, EC 7.5.2.2
   ATP [cytosol] + H2O-H2O [cytosol] + Maltopentaose [extracellular] → ADP [cytosol] + H+ [cytosol] + Maltopentaose [cytosol] + Phosphate [cytosol]
   Genes: L_RS02200 and L_RS08790 and L_RS08785 and L_RS08780
   Evidence: PMID 32194617

17. Maltose transport via PEP:Pyr PTS
   Maltose [extracellular] + Phosphoenolpyruvate [cytosol] → Maltose 6'-phosphate [cytosol] + Pyruvate [cytosol]
   Genes: L_RS00660 and L_RS00665 and (L_RS02230 or L_RS05940)
   Evidence: PMID 30625152

18. Maltotriose transport via ABC system, EC 7.5.2.1
   ATP [cytosol] + H2O-H2O [cytosol] + Maltotriose [extracellular] → ADP [cytosol] + H+ [cytosol] + Maltotriose [cytosol] + Phosphate [cytosol]
   Genes: L_RS02200 and L_RS08790 and L_RS08785 and L_RS08780
   Evidence: PMID 32194617

19. Maltotetraose transport via ABC system, EC 7.5.2.1
   ATP [cytosol] + H2O-H2O [cytosol] + Maltotetraose [extracellular] → ADP [cytosol] + H+ [cytosol] + Maltotetraose [cytosol] + Phosphate [cytosol]
   Genes: L_RS02200 and L_RS08790 and L_RS08785 and L_RS08780
   Evidence: PMID 32194617

20. D-mannose transport via PEP:Pyr PTS, EC 2.7.1.191
   D-Mannose [extracellular] + Phosphoenolpyruvate [cytosol] → D-Mannose-6-phosphate [cytosol] + Pyruvate [cytosol]
   Genes: (L_RS08905 or L_RS08900 or L_RS08910) and L_RS00660 and L_RS00665
   Evidence: PMID 23974365, 32194617, 26970054

21. Trehalose transport via PEP:Pyr PTS, EC 2.7.1.201
   Phosphoenolpyruvate [cytosol] + Trehalose [extracellular] → Pyruvate [cytosol] + Alpha,alpha'-Trehalose-6-phosphate [cytosol]
   Genes: L_RS02235 and L_RS00660 and L_RS00665 and L_RS07635
   Evidence: PMID 23974365, 32194617, 29147021, 30625152

22. D-ribose transport via ABC system, EC 3.6.3.17
   ATP [cytosol] + H2O-H2O [cytosol] + D-Ribose [extracellular] → ADP [cytosol] + H+ [cytosol] + Phosphate [cytosol] + D-Ribose [cytosol]
   Genes: L_RS08535 and L_RS08530 and L_RS08525
   Evidence: PMID 23974365

23. D ribose transport out via ABC system
   ATP [cytosol] + H2O-H2O [cytosol] + D-Ribose [cytosol] → ADP [cytosol] + H+ [cytosol] + Phosphate [cytosol] + D-Ribose [extracellular]
   Genes: L_RS08525 and L_RS08530 and L_RS08535 and L_RS08540

24. Ribose transport in via proton symporter
   H+ [extracellular] + D-Ribose [extracellular] → H+ [cytosol] + D-Ribose [cytosol]
   Genes: L_RS11925
   Evidence: PMID 26970054

Genes: L_RS00665, L_RS00660, L_RS05035, L_RS02155, L_RS02160, L_RS04325, L_RS06960, L_RS06965, L_RS06970, L_RS08905, L_RS08900, L_RS08910, L_RS07805, L_RS07810, L_RS07815, L_RS02230, L_RS05940, L_RS05935, L_RS11925, L_RS04735, L_RS02200, L_RS08790, L_RS08785, L_RS08780, L_RS08535, L_RS08530, L_RS08525, L_RS08540, L_RS02235, L_RS07635